# Fructose and mannose metabolism - Blattabacterium sp. (Nauphoeta cinerea)
KEGG pathway blu00051
Organism: Blattabacterium sp. (Nauphoeta cinerea) (Prokaryotes > Bacteria > Bacteroidota > Blattabacterium)
Projected from a reference pathway through KEGG orthologs, so not all of it need apply to this organism.
Class: Metabolism > Carbohydrate metabolism

[Reactions]
  D-Mannose 6-phosphate <=> D-Mannose 1-phosphate (R01818, EC 5.4.2.8). Catalysed by phosphomannomutase: K645_776.
  D-Fructose 1,6-bisphosphate => D-Fructose 6-phosphate. D-Fructose 1,6-bisphosphate + H2O <=> D-Fructose 6-phosphate + Orthophosphate (R00762, EC 3.1.3.11). Catalysed by fructose-1,6-bisphosphatase I: K645_2406.
  D-Fructose 1,6-bisphosphate <=> D-Glyceraldehyde 3-phosphate. D-Fructose 1,6-bisphosphate <=> Glycerone phosphate + D-Glyceraldehyde 3-phosphate (R01068, EC 4.1.2.13). Catalysed by fructose-bisphosphate aldolase, class II: K645_2246.
  D-Glyceraldehyde 3-phosphate <=> Glycerone phosphate (R01015, EC 5.3.1.1). Catalysed by triosephosphate isomerase (TIM): K645_526.
  D-Fructose 1-phosphate <=> Glycerone phosphate + D-Glyceraldehyde (R02568, EC 4.1.2.13). Catalysed by fructose-bisphosphate aldolase, class II: K645_2246.
  D-Allose 6-phosphate <=> D-Allulose 6-phosphate (R09030, EC 5.3.1.6). Catalysed by ribose 5-phosphate isomerase B: K645_1391.
